# Acarbose and validamycin biosynthesis - Lacticaseibacillus paracasei W56
KEGG pathway lcw00525
Organism: Lacticaseibacillus paracasei W56 (Prokaryotes > Bacteria > Bacilli > Lacticaseibacillus)
Genes are placed on KEGG's reference pathway by orthology. The organism may not use every step.
Class: Metabolism > Biosynthesis of other secondary metabolites

[Reactions]
* D-Glucose 1-phosphate => dTDP-glucose. dTTP + D-Glucose 1-phosphate <=> Diphosphate + dTDP-glucose (R02328, EC 2.7.7.24). Catalysed by glucose-1-phosphate thymidylyltransferase: rmlA (BN194_21360), rmlA_2 (BN194_21790).
* dTDP-glucose => dTDP-4-oxo-6-deoxy-D-glucose. dTDP-glucose <=> dTDP-4-oxo-6-deoxy-D-glucose + H2O (R06513, EC 4.2.1.46). Catalysed by dTDP-glucose 4,6-dehydratase: rmlB (BN194_21340), rmlB_2 (BN194_21770).

[Compounds on the reference map, across all species]
D-Glucose 1-phosphate; dTDP-glucose; dTDP-4-amino-4,6-dideoxy-D-glucose; Acarbose; dTDP-4-oxo-6-deoxy-D-glucose; Validamycin A; 2-epi-5-epi-Valiolone; 2-epi-5-epi-Valiolone 7-phosphate; 5-epi-Valiolone 7-phosphate; 5-epi-Valiolone; 2-Keto-5-epi-valiolone; Valienone; Valienone 7-phosphate; Salbostatin; Cetoniacytone A; Validoxylamine A; alpha-D-Sedoheptulopyranose 7-phosphate; Acarbose 7IV-phosphate; 5-epi-Valiolol 7-phosphate; 1-epi-Valienol 7-phosphate; 1,7-Diphospho-1-epi-valienol; NDP-1-epi-valienol 7-phosphate; dTDP-acarviose-7-phosphate; 1-epi-Valienol 1-phosphate; NDP-1-epi-valienol; Salbostatin 6'-phosphate; Validamine 7-phosphate; Validone 7-phosphate; Validoxylamine A 7'-phosphate; 2-Amino-5-epi-valiolone; 2-Aminovalienone; Cetoniacytone B; Validamycin B; Valienol 1-phosphate; GDP-valienol; Valienol 7-phosphate

[Related pathways]
* Pentose phosphate pathway; Amino sugar and nucleotide sugar metabolism
